103817.8 (emmamglass/ProbioticsAndWomensHealth): Exchange and demand reactions
Organism: Janibacter terrae
47 reactions.

Boundary reactions, cytosol, leaves the system: Biomass.
Boundary reactions, extracellular, both ways: Sulfate; PAN; Cl-; Mg; L-Tryptophan; Riboflavin; Thyminose; Co2+; Tetrathionate; BIOT; K+; Thiamin; Nicotinamide; L-Phenylalanine; Fe2+; Phosphate; Folate; Ca2+; L-Valine; Pyridoxol; L-Leucine; L-Methionine; Na+; L-Tyrosine; Mn2+; H2O; H+; Sulfite; methymenaquinol 7; L-Alanine; L-Arginine; L-Asparagine; L-Aspartate; L-Cysteine; L-Glutamine; L-Glutamate; Glycine; L-Histidine; L-Isoleucine; L-Lysine; L-Proline; L-Serine; L-Threonine; D-Glucose; Adenosine; Deoxyguanosine.